One subsystem of EMBL GEMs Wolbachia endosymbiont of Trichogramma pretiosum wTpre, a genome-scale metabolic model of Wolbachia endosymbiont of Trichogramma pretiosum wTpre: 3 reactions and 2 genes.
The model file names no subsystems; reactions are grouped by the subsystem or pathway that their identifiers have in BiGG, VMH, KEGG or MetaCyc, so a group may be only a fragment of its pathway.

1. DCMP deaminase, EC 3.5.4.12
   DCMP + H+ + H2O <=> DUMP + Ammonium  (cytosol)

2. Thymidylate synthase (FAD dependent), EC 2.1.1.148
   DUMP + H+ + 5,10-Methylenetetrahydrofolate + NADPH => DTMP + NADP+ + 5,6,7,8-Tetrahydrofolate  (cytosol)
   Genes: WP_068652325.1

3. DCTP deaminase, EC 3.5.4.13
   CTP + H+ + H2O => Ammonium + UTP  (cytosol)
   Genes: WP_068651304.1

Subsystem: Pyrimidine metabolism